Cofactor and Prosthetic Group Biosynthesis in an organism or community that the file does not name
Subsystem of LLm2 (Chrats-Melkonian/mi_cheese), a genome-scale metabolic model of an organism or community that the file does not name. It holds 104 reactions and 74 genes.
The model file names no subsystems; reactions are grouped by the subsystem or pathway that their identifiers have in BiGG, VMH, KEGG or MetaCyc, so a group may be only a fragment of its pathway.

- Apoprotein + CoA => Acyl carrier protein + H+ + Adenosine 3',5'-bisphosphate in the cytosol. Acyl-carrier protein synthase (EC 2.7.8.7), encoded by CHCC6086_ID_23_11.
- Chorismate + L-Glutamine => 4-amino-4-deoxychorismate + L-Glutamate in the cytosol. 4-amino-4-deoxychorismate synthase (EC 2.6.1.85), encoded by CHCC6086_ID_11_333 or (CHCC6086_ID_11_332 and CHCC6086_ID_11_333).
- 4-amino-4-deoxychorismate => 4-Aminobenzoate + H+ + Pyruvate in the cytosol. 4-aminobenzoate synthase (EC 4.1.3.38), encoded by CHCC6086_ID_6_134.
- Glyceraldehyde 3-phosphate + H+ + Pyruvate => CO2 + 1-deoxy-D-xylulose 5-phosphate in the cytosol. 1-deoxy-D-xylulose 5-phosphate synthase (EC 2.2.1.7), encoded by CHCC6086_ID_19_246 or CHCC6086_ID_19_52.
- 1-deoxy-D-xylulose 5-phosphate + H+ + NADPH => 2-C-methyl-D-erythritol 4-phosphate + NADP+ in the cytosol. 1-deoxy-D-xylulose reductoisomerase (EC 1.1.1.267), no gene assigned.
- 2-C-methyl-D-erythritol 4-phosphate + CTP + H+ => 4-(cytidine 5'-diphospho)-2-C-methyl-D-erythritol + Diphosphate in the cytosol. 2-C-methyl-D-erythritol 4-phosphate cytidylyltransferase (EC 2.7.7.60), encoded by CHCC6086_ID_2_123.
- 4-(cytidine 5'-diphospho)-2-C-methyl-D-erythritol + ATP => 2-phospho-4-(cytidine 5'-diphospho)-2-C-methyl-D-erythritol + ADP + H+ in the cytosol. 4-(cytidine 5'-diphospho)-2-C-methyl-D-erythritol kinase (EC 2.7.1.148), no gene assigned.
- 2-phospho-4-(cytidine 5'-diphospho)-2-C-methyl-D-erythritol => 2-C-methyl-D-erythritol 2,4-cyclodiphosphate + CMP in the cytosol. 2-C-methyl-D-erythritol 2,4-cyclodiphosphate synthase (EC 4.6.1.12), no gene assigned.
- ATP + Dihydropteroate + L-Glutamate => ADP + 7,8-Dihydrofolate + H+ + Phosphate in the cytosol. Dihydrofolate synthase (EC 6.3.2.17), encoded by CHCC6086_ID_11_104 or CHCC6086_ID_11_106.
- 7,8-Dihydrofolate + H+ + NADPH <=> NADP+ + 5,6,7,8-Tetrahydrofolate in the cytosol. Dihydrofolate reductase (EC 1.5.1.3), encoded by CHCC6086_ID_11_98 or CHCC6086_ID_1_37.
- ATP + L-Glutamate + TRNA (Glu) => AMP + L-Glutamyl-tRNA(Glu) + Diphosphate in the cytosol. Glutamyl-tRNA synthetase (EC 6.1.1.24), encoded by CHCC6086_ID_1_165.
- L-Glutamyl-tRNA(Glu) + H+ + NADPH => L-Glutamate 1-semialdehyde + NADP+ + TRNA (Glu) in the cytosol. Glutamyl-tRNA reductase (EC 1.2.1.70), no gene assigned.
- L-Glutamate 1-semialdehyde <=> 5-Amino-4-oxopentanoate in the cytosol. Glutamate-1-semialdehyde aminotransferase (EC 5.4.3.8), no gene assigned.
- 2 5-Amino-4-oxopentanoate => H+ + 2 H2O + Porphobilinogen in the cytosol. Porphobilinogen synthase (EC 4.2.1.24), no gene assigned.
- H2O + 4 Porphobilinogen => Hydroxymethylbilane + 4 Ammonium in the cytosol. Hydroxymethylbilane synthase (EC 4.3.1.8), no gene assigned.
- Hydroxymethylbilane => H2O + Uroporphyrinogen III in the cytosol. Uroporphyrinogen-III synthase (EC 4.2.1.75), no gene assigned.
- 4 H+ + Uroporphyrinogen III => 4 CO2 + Coproporphyrinogen III in the cytosol. Uroporphyrinogen decarboxylase (uroporphyrinogen III) (EC 4.1.1.37), no gene assigned.
- Coproporphyrinogen III + 2 H+ + O2 => 2 CO2 + 2 H2O + Protoporphyrinogen IX in the cytosol. Coproporphyrinogen oxidase (O2 required) (EC 1.3.3.3), encoded by CHCC6086_ID_11_87.
- 1.5 O2 + Protoporphyrinogen IX => 3 H2O + Protoporphyrin in the cytosol. Protoporphyrinogen oxidase (aerobic) (EC 1.3.3.4), encoded by CHCC6086_ID_6_170.
- Fe2+ + Protoporphyrin => 2 H+ + Protoheme in the cytosol. Ferrochelatase (EC 4.99.1.1), encoded by CHCC6086_ID_19_161.
- L-Glutamate + 2-Oxo-3-hydroxy-4-phosphobutanoate <=> 2-Oxoglutarate + O-Phospho-4-hydroxy-L-threonine in the cytosol. O-Phospho-4-hydroxy-L-threonine:2-oxoglutarate aminotransferase (EC 2.6.1.52), encoded by CHCC6086_ID_6_165.
- H2O + O-Phospho-4-hydroxy-L-threonine => 4-Hydroxy-L-threonine + Phosphate in the cytosol. 4-Hydroxy-L-threonine synthase (EC 4.2.3.1), encoded by CHCC6086_ID_1_208.
- 4-Hydroxy-L-threonine + ATP => ADP + H+ + O-Phospho-4-hydroxy-L-threonine in the cytosol. 4-Hydroxy-L-threonine kinase (EC 2.7.1), no gene assigned.
- 2-Demethylmenaquinol 8 + S-Adenosyl-L-methionine => S-Adenosyl-L-homocysteine + H+ + Menaquinol 8 in the cytosol. S-adenosylmethione:2-demthylmenaquinole methyltransferase (menaquinone 8) (EC 2.1.1.163), no gene assigned.
- 5-Amino-6-(5'-phosphoribosylamino)uracil + H+ + NADPH => 5-Amino-6-(5'-phosphoribitylamino)uracil + NADP+ in the cytosol. 5-amino-6-(5-phosphoribosylamino)uracil reductase (EC 1.1.1.193), encoded by CHCC6086_ID_3_25 or CHCC6086_ID_3_28.
- 5-Amino-6-(5'-phosphoribitylamino)uracil + H2O => 4-(1-D-Ribitylamino)-5-aminouracil + Phosphate in the cytosol. Pyrimidine phosphatase (EC 3.1.3.-), encoded by CHCC6086_ID_3_25.
- 4-(1-D-Ribitylamino)-5-aminouracil + 3,4-dihydroxy-2-butanone 4-phosphate => 6,7-Dimethyl-8-(1-D-ribityl)lumazine + 2 H2O + Phosphate in the cytosol. Riboflavin synthase (EC 2.5.1.78), encoded by CHCC6086_ID_3_25 or (CHCC6086_ID_3_25 and CHCC6086_ID_3_27).
- 2 6,7-Dimethyl-8-(1-D-ribityl)lumazine => 4-(1-D-Ribitylamino)-5-aminouracil + Riboflavin in the cytosol. Riboflavin synthase (EC 2.5.1.9), encoded by CHCC6086_ID_3_25 or (CHCC6086_ID_3_25 and CHCC6086_ID_3_27).
- H+ + NADPH + Riboflavin => NADP+ + Reduced riboflavin in the cytosol. Flavin reductase (EC 1.5.1.41), encoded by CHCC6086_ID_6_160.
- ATP + Riboflavin => ADP + FMN + H+ in the cytosol. Riboflavin kinase (EC 2.7.1.26), encoded by CHCC6086_ID_11_76.
- ATP + FMN + H+ => FAD + Diphosphate in the cytosol. FMN adenylyltransferase (EC 2.7.7.2), encoded by CHCC6086_ID_11_76.
- FMN + H+ + NADH => Reduced FMN + NAD+ in the cytosol. FMN reductase (EC 1.5.1.42), encoded by CHCC6086_ID_19_31.
- FMN + H+ + NADPH => Reduced FMN + NADP+ in the cytosol. FMN reductase (EC 1.5.1.39), encoded by CHCC6086_ID_6_160.
- Dethiobiotin + 2 Sulfur <=> Biotin + Hydrogen sulfide in the cytosol. Biotin synthase (EC 2.8.1.6), no gene assigned.
- D-Ribulose 5-phosphate => 3,4-dihydroxy-2-butanone 4-phosphate + Formate + H+ in the cytosol. 3,4-Dihydroxy-2-butanone-4-phosphate synthase (EC 4.1.99.12), encoded by CHCC6086_ID_3_26.
- H+ + 1-hydroxy-2-methyl-2-(E)-butenyl 4-diphosphate + NADH => Dimethylallyl diphosphate + H2O + NAD+ in the cytosol. 1-hydroxy-2-methyl-2-(E)-butenyl 4-diphosphate reductase (dmpp) (EC 1.17.1.2), encoded by CHCC6086_ID_23_17.
- Dimethylallyl diphosphate + Isopentenyl diphosphate => Geranyl diphosphate + Diphosphate in the cytosol. Dimethylallyltranstransferase (EC 2.5.1.1), encoded by CHCC6086_ID_12_41.
- Geranyl diphosphate + Isopentenyl diphosphate => Farnesyl diphosphate + Diphosphate in the cytosol. Geranyltranstransferase (EC 2.5.1.10), encoded by CHCC6086_ID_12_41.
- Farnesyl diphosphate + 5 Isopentenyl diphosphate => All-trans-Octaprenyl diphosphate + 5 Diphosphate in the cytosol. Octaprenyl pyrophosphate synthase (EC 2.5.1.90), no gene assigned.
- 1,4-Dihydroxy-2-naphthoate + All-trans-Octaprenyl diphosphate => 2-Demethylmenaquinone 8 + CO2 + H+ + Diphosphate in the cytosol. 1,4-dihydroxy-2-naphthoate octaprenyltransferase, encoded by CHCC6086_ID_2_154.
- Isopentenyl diphosphate <=> Dimethylallyl diphosphate in the cytosol. Isopentenyl-diphosphate D-isomerase (EC 5.3.3.2), encoded by CHCC6086_ID_15_130.
- FAD + H+ + NADPH => FADH2 + NADP+ in the cytosol. FAD reductase (EC 1.5.1.45), encoded by CHCC6086_ID_6_160.
- Oxidized glutathione + H+ + NADPH <=> 2 Reduced glutathione + NADP+ in the cytosol. Glutathione oxidoreductase (EC 1.8.1.7), encoded by CHCC6086_ID_23_8 or CHCC6086_ID_24_3.
- GTP + H2O => 2-Amino-4-hydroxy-6-(erythro-1,2,3-trihydroxypropyl)dihydropteridine triphosphate + Formate + H+ in the cytosol. GTP cyclohydrolase I (EC 3.5.4.16), encoded by CHCC6086_ID_11_103.
- 2-Amino-4-hydroxy-6-(erythro-1,2,3-trihydroxypropyl)dihydropteridine triphosphate + H2O => Dihydroneopterin monophosphate + H+ + Diphosphate in the cytosol. Dihydroneopterin triphosphate pyrophosphatase (EC 3.6.1.67), encoded by CHCC6086_ID_2_111 or CHCC6086_ID_5_41 or CHCC6086_ID_6_208 or CHCC6086_ID_8_86.
- Dihydroneopterin monophosphate + H2O => Dihydroneopterin + Phosphate in the cytosol. Dihydroneopterin monophosphate dephosphorylase (EC 3.6.1.-), encoded by CHCC6086_ID_6_208 or CHCC6086_ID_8_86.
- ATP + GTP => AMP + Guanosine 3'-diphosphate 5'-triphosphate + H+ in the cytosol. GTP diphosphokinase (EC 2.7.6.5), encoded by CHCC6086_ID_15_89 or CHCC6086_ID_2_229.
- Guanosine 3'-diphosphate 5'-triphosphate + H2O => GTP + Diphosphate in the cytosol. Guanosine 3'-diphosphate 5'-triphosphate 3'-diphosphatase (EC 3.1.7.2), no gene assigned.
- 4-Methyl-5-(2-hydroxyethyl)-thiazole + ATP => 4-Methyl-5-(2-phosphoethyl)-thiazole + ADP + H+ in the cytosol. Hydroxyethylthiazole kinase (EC 2.7.1.50), encoded by CHCC6086_ID_11_259.
- 2-Methyl-4-amino-5-hydroxymethylpyrimidine diphosphate + 4-Methyl-5-(2-phosphoethyl)-thiazole + H+ => Diphosphate + Thiamin monophosphate in the cytosol. Thiamine-phosphate diphosphorylase (EC 2.5.1.3), encoded by CHCC6086_ID_11_257 or CHCC6086_ID_11_258.
- ATP + Thiamin monophosphate => ADP + Thiamine diphosphate in the cytosol. Thiamine-phosphate kinase (EC 2.7.4.16), no gene assigned.
- 2 H2O + Thiamine diphosphate => H+ + 2 Phosphate + Thiamin in the cytosol. Acidphosphatase (EC 3.1.3.2), no gene assigned.
- 4-Amino-5-hydroxymethyl-2-methylpyrimidine + ATP => 4-Amino-2-methyl-5-phosphomethylpyrimidine + ADP + H+ in the cytosol. Hydroxymethylpyrimidine kinase (ATP) (EC 2.7.1.49), encoded by CHCC6086_ID_11_258 or CHCC6086_ID_15_160.
- 4-Amino-2-methyl-5-phosphomethylpyrimidine + ATP => 2-Methyl-4-amino-5-hydroxymethylpyrimidine diphosphate + ADP in the cytosol. Phosphomethylpyrimidine kinase (EC 2.7.4.7), encoded by CHCC6086_ID_11_258 or CHCC6086_ID_15_160.
- 2-Methyl-4-amino-5-hydroxymethylpyrimidine diphosphate + H2O => 4-Amino-2-methyl-5-phosphomethylpyrimidine + H+ + Phosphate in the cytosol. 2-Methyl-4-amino-5-hydroxymethylpyrimidine diphosphatase, encoded by CHCC6086_ID_12_6 or CHCC6086_ID_19_70.
- Chorismate <=> Isochorismate in the cytosol. Isochorismate synthase (EC 5.4.4.2), encoded by CHCC6086_ID_6_30.
- H+ + 1-hydroxy-2-methyl-2-(E)-butenyl 4-diphosphate + NADH => H2O + Isopentenyl diphosphate + NAD+ in the cytosol. 1-hydroxy-2-methyl-2-(E)-butenyl 4-diphosphate reductase (ipdp) (EC 1.17.1.2), encoded by CHCC6086_ID_23_17.
- 3-Methyl-2-oxobutanoate + H2O + 5,10-Methylenetetrahydrofolate => 2-Dehydropantoate + 5,6,7,8-Tetrahydrofolate in the cytosol. 3-methyl-2-oxobutanoate hydroxymethyltransferase (EC 2.1.2.11), no gene assigned.
- 2-Dehydropantoate + H+ + NADPH => NADP+ + (R)-Pantoate in the cytosol. 2-dehydropantoate 2-reductase (EC 1.1.1.169), encoded by CHCC6086_ID_11_341.
- Beta-Alanine + ATP + (R)-Pantoate => AMP + H+ + (R)-Pantothenate + Diphosphate in the cytosol. Pantothenate synthase (EC 6.3.2.1), no gene assigned.
- ATP + (R)-Pantothenate => D-4'-Phosphopantothenate + ADP + H+ in the cytosol. Pantothenate kinase (EC 2.7.1.33), encoded by CHCC6086_ID_19_284 or CHCC6086_ID_19_67.
- D-4'-Phosphopantothenate + CTP + L-Cysteine => N-((R)-4-Phosphopantothenoyl)-L-cysteine + CMP + H+ + Diphosphate in the cytosol. Phosphopantothenate-cysteine ligase (EC 6.3.2.5), encoded by CHCC6086_ID_6_195 or CHCC6086_ID_6_196.
- N-((R)-4-Phosphopantothenoyl)-L-cysteine + H+ => CO2 + Pantetheine 4'-phosphate in the cytosol. Phosphopantothenoylcysteine decarboxylase (EC 4.1.1.36), encoded by CHCC6086_ID_6_195 or CHCC6086_ID_6_196.
- ATP + H+ + Pantetheine 4'-phosphate => Dephospho-CoA + Diphosphate in the cytosol. Pantetheine-phosphate adenylyltransferase (EC 2.7.7.3), encoded by CHCC6086_ID_13_21.
- ATP + Dephospho-CoA => ADP + CoA + H+ in the cytosol. Dephospho-CoA kinase (EC 2.7.1.24), encoded by CHCC6086_ID_6_122.
- H2O + NAD+ => AMP + 2 H+ + NMN in the cytosol. NAD diphosphatase (EC 3.6.1.9), encoded by CHCC6086_ID_11_34 or CHCC6086_ID_15_142.
- ATP + H+ + NMN => NAD+ + Diphosphate in the cytosol. Nicotinamide-nucleotide adenylyltransferase (EC 2.7.7.18), encoded by CHCC6086_ID_11_47 or CHCC6086_ID_1_66.
- ATP + NAD+ => ADP + H+ + NADP+ in the cytosol. NAD kinase (EC 2.7.1.23), encoded by CHCC6086_ID_15_90.
- H2O + NADP+ => NAD+ + Phosphate in the cytosol. NADP phosphatase (EC 3.1.3.-), no gene assigned.
- ATP + Deamino-NAD+ + Ammonium => AMP + H+ + NAD+ + Diphosphate in the cytosol. NAD synthase (nh3) (EC 6.3.1.5), encoded by CHCC6086_ID_11_51.
- H2O + Nicotinamide => Nicotinate + Ammonium in the cytosol. Nicotinamidase (EC 3.5.1.19), encoded by CHCC6086_ID_1_166 or CHCC6086_ID_2_66 or CHCC6086_ID_3_76.
- ATP + H+ + Octanoate (n-C8:0) => AMP + Octanoate (protein bound) + Diphosphate in the cytosol. Octanoate non-lipoylated apo domain ligase, encoded by CHCC6086_ID_2_273.
- [4Fe-4S] iron-sulfur cluster + 2 S-Adenosyl-L-methionine + H+ + NAD+ + Octanoate (protein bound) => [2Fe-2S] iron-sulfur cluster + 2 5'-Deoxyadenosine + 2 Fe2+ + Lipoate (protein bound) + 2 L-Methionine + NADH in the cytosol. Lipoate synthase, no gene assigned.
- [2Fe-2S] iron-sulfur cluster + S-Adenosyl-L-methionine + Dethiobiotin => [2Fe-1S] desulfurated iron-sulfur cluster + Biotin + 5'-Deoxyadenosine + H+ + L-Methionine in the cytosol. Biotin synthase, no gene assigned.
- [2Fe-1S] desulfurated iron-sulfur cluster + IscS with bound sulfur + IscU scaffold protein => 4 H+ + IscS sulfur acceptor protein + IscU with bound [2Fe-2S] cluster in the cytosol. ISC [2Fe-2S] regeneration, encoded by CHCC6086_ID_32_12 or (CHCC6086_ID_32_12 and CHCC6086_ID_8_66).
- L-Cysteine + IscS sulfur acceptor protein => L-Alanine + IscS with bound sulfur in the cytosol. ISC Cysteine desulfuration, encoded by CHCC6086_ID_32_12.
- L-Alanine + Pyridoxal 5'-phosphate => Pyridoxamine 5'-phosphate + Pyruvate in the cytosol. Alanine transaminase, encoded by CHCC6086_ID_6_167.
- H2O + Pyridoxamine 5'-phosphate => Phosphate + Pyridoxamine in the cytosol. Hypothetical enyme (EC 3.1.3.74), encoded by CHCC6086_ID_11_91.
- ATP + Pyridoxamine => ADP + H+ + Pyridoxamine 5'-phosphate in the cytosol. Pyridoxamine kinase (EC 2.7.1.35), no gene assigned.
- H2O + O2 + Pyridoxamine 5'-phosphate => Hydrogen peroxide + Ammonium + Pyridoxal 5'-phosphate in the cytosol. Pyridoxamine 5'-phosphate oxidase (EC 1.4.3.5), no gene assigned.
- D-Alanine + Pyridoxal 5'-phosphate => Pyridoxamine 5'-phosphate + Pyruvate in the cytosol. D-alanine transaminase, encoded by CHCC6086_ID_6_167.
- H2O + Pyridoxal 5'-phosphate => Phosphate + Pyridoxal in the cytosol. Pyridoxal 5-phosphate phosphatase (EC 3.1.3.74), encoded by CHCC6086_ID_11_25 or CHCC6086_ID_11_91 or CHCC6086_ID_12_6 or CHCC6086_ID_19_70 or CHCC6086_ID_6_25.
- ATP + Pyridoxal => ADP + H+ + Pyridoxal 5'-phosphate in the cytosol. Pyridoxal kinase (EC 2.7.1.35), no gene assigned.
- FADH2 + 2 Fe2+ + 2 IscS with bound sulfur + IscU with bound [2Fe-2S] cluster => FAD + 6 H+ + 2 IscS sulfur acceptor protein + IscU with two bound [2Fe-2S] clusters in the cytosol. ISC [2Fe-2S] Synthesis II, encoded by CHCC6086_ID_32_12 or (CHCC6086_ID_32_12 and CHCC6086_ID_8_66).
- FADH2 + 2 H+ + IscU with two bound [2Fe-2S] clusters => FAD + IscU with bound [4Fe-4S] cluster in the cytosol. ISC [4Fe-4S] Reduction, encoded by CHCC6086_ID_32_12 or CHCC6086_ID_8_66.
- 4 H+ + IscU with bound [4Fe-4S] cluster => [4Fe-4S] iron-sulfur cluster + IscU scaffold protein in the cytosol. ISC [4Fe-4S] Transfer, encoded by CHCC6086_ID_32_12 or CHCC6086_ID_8_66.
- 4 H+ + IscU with bound [2Fe-2S] cluster => [2Fe-2S] iron-sulfur cluster + IscU scaffold protein in the cytosol. ISC [2Fe-2S] Transfer, encoded by CHCC6086_ID_32_12 or CHCC6086_ID_8_66.
- [2Fe-1S] desulfurated iron-sulfur cluster + ATP + H2O + SufBCD scaffold complex + SufSE with bound sulfur => ADP + 5 H+ + Phosphate + SufBCD with bound [2Fe-2S] cluster + SufSE sulfur acceptor complex in the cytosol. SUF [2Fe-2S] regeneration, encoded by CHCC6086_ID_8_70 or (CHCC6086_ID_8_65 and CHCC6086_ID_8_70) or (CHCC6086_ID_8_68 and CHCC6086_ID_8_70) or (CHCC6086_ID_8_65 and CHCC6086_ID_8_68 and CHCC6086_ID_8_70).
- ATP + FADH2 + 2 Fe2+ + H2O + SufBCD with bound [2Fe-2S] cluster + 2 SufSE with bound sulfur => ADP + FAD + 7 H+ + Phosphate + SufBCD with two bound [2Fe-2S] clusters + 2 SufSE sulfur acceptor complex in the cytosol. SUF [2Fe-2S] Synthesis II, encoded by CHCC6086_ID_8_70 or (CHCC6086_ID_8_65 and CHCC6086_ID_8_70) or (CHCC6086_ID_8_68 and CHCC6086_ID_8_70) or (CHCC6086_ID_8_65 and CHCC6086_ID_8_68 and CHCC6086_ID_8_70).
- FADH2 + 2 H+ + SufBCD with two bound [2Fe-2S] clusters => FAD + SufBCD with bound [4Fe-4S] cluster in the cytosol. SUF [4Fe-4S] Reduction, encoded by CHCC6086_ID_8_70 or (CHCC6086_ID_8_65 and CHCC6086_ID_8_70).
- 4 H+ + SufBCD with bound [4Fe-4S] cluster => [4Fe-4S] iron-sulfur cluster + SufBCD scaffold complex in the cytosol. SUF [4Fe-4S] Transfer, encoded by CHCC6086_ID_8_65 and CHCC6086_ID_8_70.
- L-Cysteine + SufSE sulfur acceptor complex => L-Alanine + SufSE with bound sulfur in the cytosol. SUF Cysteine desulfuration, encoded by CHCC6086_ID_8_68.
- 4 H+ + SufBCD with bound [2Fe-2S] cluster => [2Fe-2S] iron-sulfur cluster + SufBCD scaffold complex in the cytosol. SUF [2Fe-2S] Transfer, encoded by CHCC6086_ID_8_65 and CHCC6086_ID_8_70.
- 5'-Deoxyadenosine + H2O => 5'-deoxyribose + Adenine in the cytosol. 5'-deoxyadenosine nuclosidase, encoded by CHCC6086_ID_25_13.
- ATP + N Ribosylnicotinamide C11H15N2O5 => ADP + H+ + NMN in the cytosol. Ribosylnicotinamide kinase (EC 2.7.1.22), encoded by CHCC6086_ID_1_66.
- 2-Succinyl-6-hydroxy-2,4-cyclohexadiene-1-carboxylate => H2O + O-Succinylbenzoate in the cytosol. O-succinylbenzoate-CoA synthase (EC 4.2.1.113), encoded by CHCC6086_ID_6_35.
- ATP + CoA + O-Succinylbenzoate => AMP + Diphosphate + O-Succinylbenzoyl-CoA in the cytosol. O-succinylbenzoate-CoA ligase (EC 6.2.1.26), encoded by CHCC6086_ID_6_34.
- O-Succinylbenzoyl-CoA => CoA + 1,4-Dihydroxy-2-naphthoate in the cytosol. Naphthoate synthase (EC 4.1.3.36), encoded by CHCC6086_ID_6_33.
- L-Aspartate + Menaquinone 8 => H+ + Iminoaspartate + Menaquinol 8 in the cytosol. L-aspartate oxidase, no gene assigned.
- Dihydroxyacetone phosphate + Iminoaspartate => 2 H2O + Phosphate + Quinolinate in the cytosol. Quinolinate synthase (EC 2.5.1.72), no gene assigned.
- 2 H+ + 5-Phospho-alpha-D-ribose 1-diphosphate + Quinolinate => CO2 + Nicotinate D-ribonucleotide + Diphosphate in the cytosol. Nicotinate-nucleotide diphosphorylase (carboxylating) (EC 2.4.2.19), no gene assigned.
- FADH2 + 2 Fe3+ => FAD + 2 Fe2+ + 2 H+ in the cytosol. Fe(III) reduction, no gene assigned.
- H2O + Pyridoxine 5'-phosphate => Phosphate + Pyridoxine in the cytosol. Pyridoxine 5-phosphate phosphatase (EC 3.1.3.74), encoded by CHCC6086_ID_11_91 or CHCC6086_ID_6_25.
- ATP + Pyridoxine => ADP + H+ + Pyridoxine 5'-phosphate in the cytosol. Pyridoxine kinase (EC 2.7.1.35), no gene assigned.